tRNA charging in an organism or community that the file does not name
Subsystem of ModelinRefCondition_4h2oglt_c (bgoli/cbmpy-dev), a genome-scale metabolic model of an organism or community that the file does not name. It holds 19 reactions.
The model file names no subsystems; reactions are grouped by the subsystem or pathway that their identifiers have in BiGG, VMH, KEGG or MetaCyc, so a group may be only a fragment of its pathway.

1. Seryl-tRNA synthetase, EC 6.1.1.11
   ATP + L-Serine + tRNA(Ser) -> Diphosphate + AMP + L-Seryl-tRNA(Ser)  (cytosol)

2. Threonyl-tRNA synthetase, EC 6.1.1.3
   ATP + L-Threonine + tRNA(Thr) -> Diphosphate + AMP + L-Threonyl-tRNA(Thr)  (cytosol)

3. Prolyl-tRNA synthetase, EC 6.1.1.15
   ATP + L-Proline + tRNA(Pro) -> Diphosphate + AMP + L-Prolyl-tRNA(Pro)  (cytosol)

4. Tryptophanyl-tRNA synthetase, EC 6.1.1.2
   ATP + L-Tryptophan + tRNA(Trp) -> Diphosphate + AMP + L-Tryptophanyl-tRNA(Trp)  (cytosol)

5. Aspartyl-tRNA synthetase, EC 6.1.1.12, 6.1.1.23
   ATP + L-Aspartate + tRNA(Asp) -> Diphosphate + AMP + L-Aspartyl-tRNA(Asp)  (cytosol)

6. Alanyl-tRNA synthetase, EC 6.1.1.7
   ATP + L-Alanine + tRNA(Ala) -> Diphosphate + AMP + L-Alanyl-tRNA(Ala)  (cytosol)

7. Asparaginyl-tRNA synthetase, EC 6.1.1.22
   ATP + L-Asparagine + tRNA(Asn) -> Diphosphate + AMP + L-Asparaginyl-tRNA(Asn)  (cytosol)

8. Arginyl-tRNA synthetase, EC 6.1.1.19
   ATP + L-Arginine + tRNA(Arg) -> Diphosphate + AMP + L-Arginyl-tRNA(Arg)  (cytosol)

9. Lysyl-tRNA synthetase, EC 6.1.1.6
   ATP + L-Lysine + tRNA(Lys) -> Diphosphate + AMP + L-Lysine-tRNA (Lys)  (cytosol)

10. Isoleucyl-tRNA synthetase, EC 6.1.1.5
   ATP + L-Isoleucine + tRNA(Ile) -> Diphosphate + AMP + L-Isoleucyl-tRNA(Ile)  (cytosol)

11. Leucyl-tRNA synthetase, EC 6.1.1.4
   ATP + L-Leucine + tRNA(Leu) -> Diphosphate + AMP + L-Leucyl-tRNA(Leu)  (cytosol)

12. Glycyl-tRNA synthetase, EC 6.1.1.14
   ATP + Glycine + tRNA(Gly) -> Diphosphate + AMP + Glycyl-tRNA(Gly)  (cytosol)

13. Histidyl-tRNA synthetase, EC 6.1.1.21
   ATP + L-Histidine + tRNA(His) -> Diphosphate + AMP + L-Histidyl-tRNA(His)  (cytosol)

14. Cysteinyl-tRNA synthetase, EC 6.1.1.15, 6.1.1.16
   ATP + L-Cysteine + tRNA(Cys) -> Diphosphate + AMP + L-Cysteinyl-tRNA(Cys)  (cytosol)

15. Methionyl-tRNA synthetase, EC 6.1.1.10
   ATP + L-Methionine + tRNA(Met) -> Diphosphate + AMP + L-Methionyl-tRNA (Met)  (cytosol)

16. Methionyl-tRNA formyltransferase, EC 2.1.2.9
   10-Formyltetrahydrofolate + L-Methionyl-tRNA (Met) -> H+ + 5,6,7,8-Tetrahydrofolate + N-Formylmethionyl-tRNA  (cytosol)

17. tyrosyl-tRNA synthetase, EC 6.1.1.1
   ATP + L-Tyrosine + tRNA(Tyr) -> Diphosphate + AMP + L-Tyrosyl-tRNA(Tyr)  (cytosol)

18. Valyl-tRNA synthetase, EC 6.1.1.9
   ATP + L-Valine + tRNA(Val) -> Diphosphate + AMP + L-Valyl-tRNA(Val)  (cytosol)

19. Phenylalanyl-tRNA synthetase, EC 6.1.1.20
   ATP + L-Phenylalanine + tRNA(Phe) <-> Diphosphate + AMP + L-Phenylalanyl-tRNA(Phe)  (cytosol)